One subsystem of NP_bin_49_pep (JianfengLiu1/Biohydrogen_GEMs_iMeta), a genome-scale metabolic model of an organism or community that the file does not name: 3 reactions and 5 genes.
The model file names no subsystems; reactions are grouped by the subsystem or pathway that their identifiers have in BiGG, VMH, KEGG or MetaCyc, so a group may be only a fragment of its pathway.

- H2O + Diphosphate → H+ + 2 Phosphate in the cytosol. Inorganic diphosphatase (EC 3.6.1.1), encoded by NP_bin_49_GM000189 or NP_bin_49_GM000217 or NP_bin_49_GM000496 or NP_bin_49_GM000637.
- H2O + Inorganic triphosphate → H+ + Phosphate + Diphosphate in the cytosol. Inorganic triphosphatase (EC 3.6.1.25), encoded by NP_bin_49_GM000189 or NP_bin_49_GM000637.
- ATP + Oxaloacetate → ADP + CO2 + Phosphoenolpyruvate in the cytosol. Phosphoenolpyruvate carboxykinase (EC 4.1.1.49), encoded by NP_bin_49_GM001104.

Genes: NP_bin_49_GM000189, NP_bin_49_GM000217, NP_bin_49_GM000496, NP_bin_49_GM000637, NP_bin_49_GM001104

Subsystem: Anaplerotic Reactions